De Novo Triacylglycerol Biosynthesis TG(21:0/a-15:0/i-16:0) (SMP0102320, PW103360)

Organism: Mus musculus
Category: Metabolic

Description
A triglyceride (TG, triacylglycerol, TAG, or triacylglyceride) is an ester derived from glycerol and three fatty acids. Triglycerides are the main constituents of body fat in humans and other animals, as well as vegetable fat. They are also present in the blood to enable the bidirectional transference of adipose fat and blood glucose from the liver, and are a major component of human skin oils (Wikipedia). De novo biosynthesis of triglycerides is also known as the phosphatidic acid pathway, and it is mainly associated with the liver and adipose tissue. All membrane-localized enzymes are coloured dark green in the image. First, dihydroxyacetone phosphate (or glycerone phosphate) from glycolysis is used by the cytosolic enzyme glycerol-3-phosphate dehydrogenase [NAD(+)] to synthesize sn-glycerol 3-phosphate. Second, the mitochondrial outer membrane enzyme glycerol-3-phosphate acyltransferase esterifies an acyl-group to the sn-1 position of sn-glycerol 3-phosphate to form 1-acyl-sn-glycerol 3-phosphate (lysophosphatidic acid or LPA). The next three steps are localized to the endoplasmic reticulum membrane. The enzyme 1-acyl-sn-glycerol-3-phosphate acyltransferase converts LPA into phosphatidic acid (1,2-diacyl-sn-glycerol 3-phosphate) by esterifying an acyl-group to the sn-2 position of the glycerol backbone. Next, magnesium-dependent phosphatidate phosphatase catalyzes the conversion of phosphatidic acid into diacylglycerol. Last, the enzyme diacylglycerol O-acyltransferase synthesizes triacylglycerol from diacylglycerol and a fatty acyl-CoA.

Reactions and transport
1. NADH + Dihydroxyacetone phosphate + Hydrogen Ion => NAD + Glycerol 3-phosphate; catalyst: Glycerol-3-phosphate dehydrogenase [NAD(+)], cytoplasmic (Gpd1)
2. Heneicosanoyl-CoA + Glycerol 3-phosphate => Coenzyme A + LPA(21:0/0:0); catalyst: Glycerol-3-phosphate acyltransferase 1, mitochondrial (Gpam)
3. Transport: LPA(21:0/0:0) [Mitochondrial Outer Membrane] => LPA(21:0/0:0) [Endoplasmic Reticulum Membrane]
4. Anteisopentadecanoyl-CoA + LPA(21:0/0:0) => Coenzyme A + PA(21:0/a-15:0); catalyst: 1-acyl-sn-glycerol-3-phosphate acyltransferase beta (Agpat2)
5. Water + PA(21:0/a-15:0) => DG(21:0/a-15:0/0:0) + Phosphate; catalyst: Phosphatidate phosphatase LPIN1 (Lpin1)
6. DG(21:0/a-15:0/0:0) + Isohexadecanoyl-CoA => Coenzyme A + TG(21:0/a-15:0/i-16:0); catalyst: Diacylglycerol O-acyltransferase 1 (Dgat1)

Linked pathways
Glycolysis via Dihydroxyacetone phosphate

Proteins
Diacylglycerol O-acyltransferase 1 (Dgat1, Q9Z2A7); Glycerol-3-phosphate acyltransferase 1, mitochondrial (Gpam, Q61586); Phosphatidate phosphatase LPIN1 (Lpin1, Q91ZP3); 1-acyl-sn-glycerol-3-phosphate acyltransferase beta (Agpat2, Q8K3K7); Glycerol-3-phosphate dehydrogenase [NAD(+)], cytoplasmic (Gpd1, P13707)

Metabolites
Anteisopentadecanoyl-CoA; Coenzyme A; DG(21:0/a-15:0/0:0); Dihydroxyacetone phosphate; Glycerol 3-phosphate; Heneicosanoyl-CoA; Hydrogen Ion; Isohexadecanoyl-CoA; LPA(21:0/0:0); NAD; NADH; PA(21:0/a-15:0); Phosphate; TG(21:0/a-15:0/i-16:0); Water